Peptidoglycan biosynthesis in Alteromonas australica
Subsystem of KBase model GCF_000730385.1, a genome-scale metabolic model of Alteromonas australica. It holds 7 reactions and 4 genes.
The model file names no subsystems; reactions are grouped by the subsystem or pathway that their identifiers have in BiGG, VMH, KEGG or MetaCyc, so a group may be only a fragment of its pathway.

1. Undecaprenyl-diphosphate phosphohydrolase, EC 3.6.1.27
   H2O + Bactoprenyl diphosphate -> Phosphate + 2 H+ + Undecaprenylphosphate  (cytosol)
   Genes: EP13_RS03390
   KEGG R05627

2. UDPMurAc(oyl-L-Ala-D-gamma-Glu-L-Lys-D-Ala-D-Ala):undecaprenyl-phosphate phospho-N-acetylmuramoyl-pentapeptide-transferase, EC 2.7.8.13
   Undecaprenylphosphate + UDPMurAc(oyl-L-Ala-D-gamma-Glu-L-Lys-D-Ala-D-Ala) <-> UMP + MurAc(oyl-L-Ala-D-gamma-Glu-L-Lys-D-Ala-D-Ala)-diphospho- undecaprenol  (cytosol)
   Genes: mraY [EP13_RS14145]
   KEGG R05629

3. UDP-N-acetylmuramoyl-L-alanyl-gamma-D-glutamyl-meso-2,6-diaminopimeloyl-D-alanyl-D-alanine:undecaprenyl-phosphate phospho-N-acetylmuramoyl-pentapeptide-transferase, EC 2.7.8.13
   Undecaprenylphosphate + UDP-N-acetylmuramoyl-L-alanyl-D-glutamyl-6-carboxy-L-lysyl-D-alanyl- D-alanine <-> UMP + Undecaprenyl-diphospho-N-acetylmuramoyl-L-alanyl-D-glutamyl-meso-2-6-diaminopimeloyl-D-alanyl-D-alanine  (cytosol)
   Genes: mraY [EP13_RS14145]
   KEGG R05630

4. UDP-N-acetyl-D-glucosamine:undecaprenyl-diphospho-N-acetylmuramoyl-L-alanyl-gamma-D-glutamyl-meso-2,6-diaminopimeloyl-D-alanyl-D-alanine 4-beta-N-acetylglucosaminlytransferase, EC 2.4.1.227
   UDP-N-acetylglucosamine + Undecaprenyl-diphospho-N-acetylmuramoyl-L-alanyl-D-glutamyl-meso-2-6-diaminopimeloyl-D-alanyl-D-alanine <-> UDP + Undecaprenyl-diphospho-N-acetylmuramoyl--N-acetylglucosamine-L-ala-D-glu-meso-2-6-diaminopimeloyl-D-ala-D-ala  (cytosol)
   Genes: murG [EP13_RS14130]
   KEGG R05032

5. Undecaprenyl-diphospho-N-acetylmuramoyl-(N-acetylglucosamine)-, EC 6.3.1.2
   ATP + NH3 + Undecaprenyl-diphospho-N-acetylmuramoyl--N-acetylglucosamine-L-ala-D-glu-meso-2-6-diaminopimeloyl-D-ala-D-ala -> ADP + Phosphate + H+ + Undecaprenyl-diphospho-N-acetylmuramoyl-(N-acetylglucosamine)-L-alanyl-D-glutaminyl-meso-2,6-diaminopimeloyl-D-alanyl-D-alanine  (cytosol)
   Genes: glnA [EP13_RS14910]

6. UDP-N-acetyl-D-glucosamine:N-acetyl-alpha-D-muramyl(oyl-L-Ala-gamma-D-Glu-L-Lys-D-Ala-D-Ala)-diphosphoundecaprenol 4-beta-N-acetylglucosaminlytransferase, EC 2.4.1.227
   UDP-N-acetylglucosamine + MurAc(oyl-L-Ala-D-gamma-Glu-L-Lys-D-Ala-D-Ala)-diphospho- undecaprenol <-> UDP + Undecaprenyl-diphospho-N-acetylmuramoyl-(N-acetylglucosamine)-L-alanyl-gamma-D-glutamyl-L-lysyl-D-alanyl-D-alanine  (cytosol)
   Genes: murG [EP13_RS14130]
   KEGG R05662

7. Undecaprenyl-diphospho-N-acetylmuramoyl-(N-acetylglucosamine)-L-alanyl-gamma-D-glutamyl-L-lysyl-D-alanyl-D-alanine:ammonia ligase (ADP-forming), EC 6.3.5.-
   ATP + NH3 + Undecaprenyl-diphospho-N-acetylmuramoyl-(N-acetylglucosamine)-L-alanyl-gamma-D-glutamyl-L-lysyl-D-alanyl-D-alanine -> ADP + Phosphate + H+ + Undecaprenyl-diphospho-N-acetylmuramoyl-(N-acetylglucosamine)-L-alanyl-D-isoglutaminyl-L-lysyl-D-alanyl-D-alanine  (cytosol)
   Genes: glnA [EP13_RS14910]
   KEGG R05030